A KEGG organism pathway
Organism: Glutamicibacter arilaitensis (Prokaryotes > Bacteria > Actinomycetota > Glutamicibacter) (part 2 of 2)
Projected from a reference pathway through KEGG orthologs, so not all of it need apply to this organism.

## Further reactions
Malonyl-CoA <=> Dodecanoyl-[acyl-carrier protein]. Malonyl-CoA + Acetyl-CoA <=> Dodecanoyl-[acyl-carrier protein] (R11671). Catalysed by 3-oxoacyl-[acyl-carrier protein] reductase: fabG (AARI_02810), fabG (AARI_15930), AARI_16150; [acyl-carrier-protein] S-malonyltransferase: fabD.
L-Aspartate <=> Oxaloacetate. L-Aspartate + 2-Oxoglutarate <=> Oxaloacetate + L-Glutamate (R00355, EC 2.6.1.1). Catalysed by aspartate aminotransferase: aspC.
Pyruvate <=> Phosphoenolpyruvate. ATP + Pyruvate <=> ADP + Phosphoenolpyruvate (R00200, EC 2.7.1.40). Catalysed by pyruvate kinase: pyk (AARI_19410).
Pyruvate <=> Acetyl-CoA. Pyruvate + CoA + NAD+ <=> Acetyl-CoA + CO2 + NADH + H+ (R00209, EC 1.2.1.104). Catalysed by pyruvate dehydrogenase E1 component: aceE (AARI_15320); dihydrolipoyl dehydrogenase: lpdA; pyruvate dehydrogenase E2 component (dihydrolipoyllysine-residue acetyltransferase): sucB (AARI_20280).
Oxaloacetate <=> Phosphoenolpyruvate. GTP + Oxaloacetate <=> GDP + Phosphoenolpyruvate + CO2 (R00431, EC 4.1.1.32). Catalysed by phosphoenolpyruvate carboxykinase (GTP): pckG (AARI_05030).
Oxaloacetate <=> Phosphoenolpyruvate. ITP + Oxaloacetate <=> IDP + Phosphoenolpyruvate + CO2 (R00726, EC 4.1.1.32). Catalysed by phosphoenolpyruvate carboxykinase (GTP): pckG.
Sinapyl alcohol <=> Syringyl lignin (R03919, EC 1.11.1.21). Catalysed by catalase-peroxidase: AARI_02500.
Dopamine <=> 3,4-Dihydroxyphenylacetaldehyde. Dopamine + H2O + Oxygen <=> 3,4-Dihydroxyphenylacetaldehyde + Ammonia + Hydrogen peroxide (R04300, EC 1.4.3.21). Catalysed by primary-amine oxidase: AARI_26060.
L-Tyrosine <=> 3-(4-Hydroxyphenyl)pyruvate. L-Tyrosine + 2-Oxoglutarate <=> 3-(4-Hydroxyphenyl)pyruvate + L-Glutamate (R00734, EC 2.6.1.1, 2.6.1.9). Catalysed by aspartate aminotransferase: aspC; histidinol-phosphate aminotransferase: hisC, pat.
Coniferyl alcohol <=> Guaiacyl lignin (R02596, EC 1.11.1.21). Catalysed by catalase-peroxidase: AARI_02500.
4-Coumaryl alcohol <=> p-Hydroxyphenyl lignin (R04007, EC 1.11.1.21). Catalysed by catalase-peroxidase: AARI_02500.
Isopentenyl diphosphate + Geranyl diphosphate <=> 2-cis,6-trans-Farnesyl diphosphate. Geranyl diphosphate + Isopentenyl diphosphate <=> 2-cis,6-trans-Farnesyl diphosphate + Diphosphate (R08528, EC 2.5.1.68). Catalysed by short-chain Z-isoprenyl diphosphate synthase: uppS1 (AARI_07540).
Dimethylallyl diphosphate <=> tRNA containing 6-isopentenyladenosine. Dimethylallyl diphosphate + tRNA adenine <=> Diphosphate + tRNA containing 6-isopentenyladenosine (R01122, EC 2.5.1.75). Catalysed by tRNA dimethylallyltransferase: miaA (AARI_11040).
Dimethylallyl diphosphate <=> 1-Hydroxy-2-methyl-2-butenyl 4-diphosphate. Dimethylallyl diphosphate + 2 Oxidized ferredoxin + H2O <=> 1-Hydroxy-2-methyl-2-butenyl 4-diphosphate + 2 Reduced ferredoxin + 2 H+ (R08210, EC 1.17.7.4). Catalysed by 4-hydroxy-3-methylbut-2-en-1-yl diphosphate reductase: ispH.
Menaquinone <=> Menaquinol. Menaquinone + H+ + NADH <=> Menaquinol + NAD+ (R02964, EC 1.6.5.2). Catalysed by NAD(P)H dehydrogenase (quinone): AARI_02600.
(2S,3S)-2,3-Dihydro-2,3-dihydroxybenzoate <=> 2,3-Dihydroxybenzoate. (2S,3S)-2,3-Dihydro-2,3-dihydroxybenzoate + NAD+ <=> 2,3-Dihydroxybenzoate + NADH + H+ (R01505, EC 1.3.1.28). Catalysed by 2,3-dihydro-2,3-dihydroxybenzoate dehydrogenase: dhbA (AARI_32910).
2,3-Dihydroxybenzoate <=> Enterochelin. 6 ATP + 3 2,3-Dihydroxybenzoate + 3 L-Serine <=> Enterochelin + 6 AMP + 6 Diphosphate (R07644, EC 6.3.2.14). Catalysed by 2,3-dihydroxybenzoate---[aryl-carrier protein] ligase: AARI_32890.
Phylloquinol <=> Phylloquinone. Phylloquinone + NADH + H+ <=> Phylloquinol + NAD+ (R03816, EC 1.6.5.2). Catalysed by NAD(P)H dehydrogenase (quinone): AARI_02600.
L-Valine <=> 3-Methyl-2-oxobutanoic acid. L-Valine + Pyruvate <=> 3-Methyl-2-oxobutanoic acid + L-Alanine (R01215, EC 2.6.1.66). Catalysed by alanine-synthesizing transaminase: alaT (AARI_22430).
2-Oxoglutarate <=> Succinyl-CoA. 2-Oxoglutarate + CoA + NAD+ <=> Succinyl-CoA + CO2 + NADH + H+ (R08549, EC 1.2.1.105). Catalysed by dihydrolipoyl dehydrogenase: lpdA; multifunctional 2-oxoglutarate metabolism enzyme: sucA (AARI_12350).
L-Glutamate <=> 2-Oxoglutarate. 2 L-Glutamate + NADP+ <=> L-Glutamine + 2-Oxoglutarate + NADPH + H+ (R00114, EC 1.4.1.13). Catalysed by glutamate synthase (NADPH) large chain: gltB (AARI_19430); glutamate synthase (NADPH) small chain: gltD (AARI_19420).
L-Glutamate <=> L-Glutamyl 5-phosphate. ATP + L-Glutamate <=> ADP + L-Glutamyl 5-phosphate (R00239, EC 2.7.2.11). Catalysed by glutamate 5-kinase: proB (AARI_18160).
L-Glutamate <=> N-Acetyl-L-glutamate. Acetyl-CoA + L-Glutamate <=> CoA + N-Acetyl-L-glutamate (R00259, EC 2.3.1.1). Catalysed by amino-acid N-acetyltransferase: AARI_01080; glutamate N-acetyltransferase / amino-acid N-acetyltransferase: argJ (AARI_11450).
N-Acetyl-L-glutamate <=> N-Acetyl-L-glutamate 5-phosphate. ATP + N-Acetyl-L-glutamate <=> ADP + N-Acetyl-L-glutamate 5-phosphate (R02649, EC 2.7.2.8). Catalysed by acetylglutamate kinase: argB (AARI_11460).
Links L-2,4-Diaminobutanoate and 1,3-Diaminopropane. L-2,4-Diaminobutanoate <=> 1,3-Diaminopropane + CO2 (R07650, EC 4.1.1.86). Catalysed by L-2,4-diaminobutyrate decarboxylase: AARI_09570.
Uroporphyrinogen I <=> Coproporphyrinogen I. Uroporphyrinogen I <=> Coproporphyrinogen I + 4 CO2 (R04972, EC 4.1.1.37). Catalysed by uroporphyrinogen decarboxylase: hemE.
Coproporphyrinogen III <=> Coproporphyrin III. Coproporphyrinogen III + 3 Oxygen <=> Coproporphyrin III + 3 Hydrogen peroxide (R04178, EC 1.3.3.15). Catalysed by protoporphyrinogen/coproporphyrinogen III oxidase: hemG.
Heme <=> Heme O. Heme + H2O + trans,trans-Farnesyl diphosphate <=> Heme O + Diphosphate (R07411, EC 2.5.1.141). Catalysed by heme o synthase: cyoE (AARI_18860).
Heme O <=> Heme A. Heme O + H2O + 2 Acceptor <=> Heme A + 2 Reduced acceptor (R07412, EC 1.17.99.9). Catalysed by heme a synthase: AARI_07750, AARI_18830.
3-Phospho-D-glycerate <=> 3-Phospho-D-glyceroyl phosphate. ATP + 3-Phospho-D-glycerate <=> ADP + 3-Phospho-D-glyceroyl phosphate (R01512, EC 2.7.2.3). Catalysed by phosphoglycerate kinase: pgk (AARI_19020).
3-Phospho-D-glycerate <=> 3-Phosphonooxypyruvate. 3-Phospho-D-glycerate + NAD+ <=> 3-Phosphonooxypyruvate + NADH + H+ (R01513, EC 1.1.1.95). Catalysed by D-3-phosphoglycerate dehydrogenase / 2-oxoglutarate reductase: serA (AARI_14060).
L-Serine <=> Pyruvate. L-Serine <=> Pyruvate + Ammonia (R00220, EC 4.3.1.17, 4.3.1.19). Catalysed by L-serine dehydratase: sdaA (AARI_26180); threonine dehydratase: ilvA (AARI_07480).
L-Serine <=> O-Phospho-L-serine. O-Phospho-L-serine + H2O <=> L-Serine + Orthophosphate (R00582, EC 3.1.3.3). Catalysed by phosphoserine phosphatase: serB (AARI_15970).
O-Phospho-L-serine <=> 3-Phosphonooxypyruvate. O-Phospho-L-serine + 2-Oxoglutarate <=> 3-Phosphonooxypyruvate + L-Glutamate (R04173, EC 2.6.1.52). Catalysed by phosphoserine aminotransferase: serC (AARI_05600).
L-Serine <=> L-Cysteine. L-Serine + Hydrogen sulfide <=> L-Cysteine + H2O (R00891, EC 4.2.1.22). Catalysed by cystathionine beta-synthase: AARI_24020.
L-Serine <=> L-Cystathionine. L-Serine + L-Homocysteine <=> L-Cystathionine + H2O (R01290, EC 4.2.1.22). Catalysed by cystathionine beta-synthase: AARI_24020.
2-(2'-Methylthio)ethylmalic acid <=> 3-(2'-Methylthio)ethylmalic acid (R08620, EC 4.2.1.170). Catalysed by 3-isopropylmalate/(R)-2-methylmalate dehydratase large subunit: leuC.
2-Oxo-5-methylthiopentanoic acid <=> Homomethionine. 2-Oxo-5-methylthiopentanoic acid + L-Amino acid <=> Homomethionine + 2-Oxo acid (R08622, EC 2.6.1.-). Catalysed by branched-chain amino acid aminotransferase: ilvE.
L-Homocysteine <=> L-Methionine. 5-Methyltetrahydropteroyltri-L-glutamate + L-Homocysteine <=> Tetrahydropteroyltri-L-glutamate + L-Methionine (R04405, EC 2.1.1.14). Catalysed by 5-methyltetrahydropteroyltriglutamate--homocysteine methyltransferase: metE (AARI_06970).
D-Glycerate <=> 2-Phospho-D-glycerate. D-Glycerate + ATP <=> 2-Phospho-D-glycerate + ADP (R08572, EC 2.7.1.165). Catalysed by glycerate 2-kinase: glxK (AARI_33030).
2-Phospho-D-glycerate <=> Phosphoenolpyruvate. 2-Phospho-D-glycerate <=> Phosphoenolpyruvate + H2O (R00658, EC 4.2.1.11). Catalysed by enolase 1/2/3: eno (AARI_07390).
2-Phospho-D-glycerate <=> 3-Phospho-D-glycerate (R01518, EC 5.4.2.11). Catalysed by 2,3-bisphosphoglycerate-dependent phosphoglycerate mutase: gpmA (AARI_05230).
Ammonia <=> L-Glutamine. L-Glutamine + H2O <=> L-Glutamate + Ammonia (R00256, EC 3.5.1.2, 6.3.5.5). Catalysed by glutaminase: glsA (AARI_30730), AARI_32090; carbamoyl-phosphate synthase large subunit: carB; carbamoyl-phosphate synthase small subunit: carA; phosphoribosylformylglycinamidine synthase subunit PurQ / glutaminase: purQ (AARI_02940).
L-Proline <=> (S)-1-Pyrroline-5-carboxylate. L-Proline + NAD+ <=> (S)-1-Pyrroline-5-carboxylate + NADH + H+ (R01248, EC 1.5.1.2). Catalysed by pyrroline-5-carboxylate reductase: proC (AARI_24730).
L-Proline <=> (S)-1-Pyrroline-5-carboxylate. L-Proline + NADP+ <=> (S)-1-Pyrroline-5-carboxylate + NADPH + H+ (R01251, EC 1.5.1.2). Catalysed by pyrroline-5-carboxylate reductase: proC.
L-Proline <=> (S)-1-Pyrroline-5-carboxylate. L-Proline + Quinone <=> (S)-1-Pyrroline-5-carboxylate + Hydroquinone (R01253, EC 1.5.5.2). Catalysed by RHH-type transcriptional regulator, proline utilization regulon repressor / proline dehydrogenase / delta 1-pyrroline-5-carboxylate dehydrogenase: putA (AARI_26900).
ATP + Glycerol <=> ADP + sn-Glycerol 3-phosphate (R00847, EC 2.7.1.30). Catalysed by glycerol kinase: glpK (AARI_17010).
Links sn-Glycerol 3-phosphate and Glycerol. sn-Glycerol 3-phosphate + H2O <=> Glycerol + Orthophosphate (R00841, EC 3.1.3.21). Catalysed by glycerol-1-phosphatase: AARI_11580.
Links D-Glyceraldehyde and D-Glycerate. D-Glyceraldehyde + NAD+ + H2O <=> D-Glycerate + NADH + H+ (R01752, EC 1.2.1.3). Catalysed by aldehyde dehydrogenase (NAD+): AARI_00620, AARI_07370.
Phosphatidate <=> CDP-diacylglycerol. CTP + Phosphatidate <=> Diphosphate + CDP-diacylglycerol (R01799, EC 2.7.7.41). Catalysed by phosphatidate cytidylyltransferase: cdsA (AARI_09680).
Phosphatidate <=> 1-Acyl-sn-glycerol 3-phosphate. Phosphatidate + CoA <=> 1-Acyl-sn-glycerol 3-phosphate + Acyl-CoA (R02241, EC 2.3.1.51). Catalysed by 1-acyl-sn-glycerol-3-phosphate acyltransferase: AARI_12040, AARI_19090.
1,2-Diacyl-sn-glycerol <=> Phosphatidate. ATP + 1,2-Diacyl-sn-glycerol <=> ADP + Phosphatidate (R02240, EC 2.7.1.107). Catalysed by diacylglycerol kinase (ATP): AARI_21190.
ADP <=> ATP. ATP + NDP <=> ADP + Nucleoside triphosphate (R00331, EC 2.7.4.6). Catalysed by nucleoside-diphosphate kinase: ndk (AARI_18250).
L-Glutamate 5-semialdehyde <=> L-Glutamyl 5-phosphate. L-Glutamate 5-semialdehyde + Orthophosphate + NADP+ <=> L-Glutamyl 5-phosphate + NADPH + H+ (R03313, EC 1.2.1.41). Catalysed by glutamate-5-semialdehyde dehydrogenase: proA (AARI_18150).
N-Acetyl-L-glutamate 5-semialdehyde <=> N-Acetyl-L-glutamate 5-phosphate. N-Acetyl-L-glutamate 5-semialdehyde + Orthophosphate + NADP+ <=> N-Acetyl-L-glutamate 5-phosphate + NADPH + H+ (R03443, EC 1.2.1.38). Catalysed by N-acetyl-gamma-glutamyl-phosphate reductase: argC (AARI_11440).
N-Methylputrescine <=> 1-Methylpyrrolinium. N-Methylputrescine + Oxygen + H+ <=> 1-Methylpyrrolinium + Hydrogen peroxide + Ammonia (R04027, EC 1.4.3.21). Catalysed by primary-amine oxidase: AARI_26060.
sn-Glycerol 3-phosphate <=> Glycerone phosphate. sn-Glycerol 3-phosphate + NAD+ <=> Glycerone phosphate + NADH + H+ (R00842, EC 1.1.1.94). Catalysed by glycerol-3-phosphate dehydrogenase (NAD(P)+): gpsA (AARI_14390).
sn-Glycerol 3-phosphate <=> Glycerone phosphate. sn-Glycerol 3-phosphate + NADP+ <=> Glycerone phosphate + NADPH + H+ (R00844, EC 1.1.1.94). Catalysed by glycerol-3-phosphate dehydrogenase (NAD(P)+): gpsA.
sn-Glycerol 3-phosphate <=> Glycerone phosphate. sn-Glycerol 3-phosphate + FAD <=> Glycerone phosphate + FADH2 (R00848, EC 1.1.5.3). Catalysed by glycerol-3-phosphate dehydrogenase: glpD (AARI_17030).
D-Ribulose 5-phosphate <=> D-Xylulose 5-phosphate (R01529, EC 5.1.3.1). Catalysed by ribulose-phosphate 3-epimerase: rpe (AARI_19650).
2-Polyprenyl-6-methoxy-1,4-benzoquinone <=> 2-Polyprenyl-3-methyl-6-methoxy-1,4-benzoquinone. 2-Polyprenyl-6-methoxy-1,4-benzoquinone + S-Adenosyl-L-methionine <=> 2-Polyprenyl-3-methyl-6-methoxy-1,4-benzoquinone + S-Adenosyl-L-homocysteine (R08774). Catalysed by demethylmenaquinone methyltransferase / 2-methoxy-6-polyprenyl-1,4-benzoquinol methylase: AARI_01330.
D-Fructose 6-phosphate <=> D-Fructose 1,6-bisphosphate. ATP + D-Fructose 6-phosphate <=> ADP + D-Fructose 1,6-bisphosphate (R00756, EC 2.7.1.11). Catalysed by ATP-dependent phosphofructokinase / diphosphate-dependent phosphofructokinase: pfkA (AARI_23750).
D-Fructose 1,6-bisphosphate <=> Glycerone phosphate + D-Glyceraldehyde 3-phosphate (R01068, EC 4.1.2.13). Catalysed by fructose-bisphosphate aldolase, class II: fba (AARI_02070).
D-Glyceraldehyde 3-phosphate <=> Glycerone phosphate (R01015, EC 5.3.1.1). Catalysed by triosephosphate isomerase (TIM): tpiA (AARI_19010).
D-Glyceraldehyde 3-phosphate <=> 3-Phospho-D-glyceroyl phosphate. D-Glyceraldehyde 3-phosphate + Orthophosphate + NAD+ <=> 3-Phospho-D-glyceroyl phosphate + NADH + H+ (R01061, EC 1.2.1.12). Catalysed by glyceraldehyde 3-phosphate dehydrogenase (phosphorylating): gap (AARI_15720), gap (AARI_19030).
D-Glyceraldehyde 3-phosphate + D-Fructose 6-phosphate <=> D-Erythrose 4-phosphate + D-Xylulose 5-phosphate. D-Fructose 6-phosphate + D-Glyceraldehyde 3-phosphate <=> D-Erythrose 4-phosphate + D-Xylulose 5-phosphate (R01067, EC 2.2.1.1). Catalysed by transketolase: tkt (AARI_18870), AARI_31590, AARI_31600.
D-Glyceraldehyde 3-phosphate + Sedoheptulose 7-phosphate <=> D-Xylulose 5-phosphate + D-Ribose 5-phosphate. Sedoheptulose 7-phosphate + D-Glyceraldehyde 3-phosphate <=> D-Ribose 5-phosphate + D-Xylulose 5-phosphate (R01641, EC 2.2.1.1). Catalysed by transketolase: tkt, AARI_31590, AARI_31600.
D-Ribose 5-phosphate <=> 5-Phospho-alpha-D-ribose 1-diphosphate. ATP + D-Ribose 5-phosphate <=> AMP + 5-Phospho-alpha-D-ribose 1-diphosphate (R01049, EC 2.7.6.1). Catalysed by ribose-phosphate pyrophosphokinase: prs (AARI_07970).
D-Ribose 5-phosphate <=> D-Ribulose 5-phosphate (R01056, EC 5.3.1.6). Catalysed by ribose 5-phosphate isomerase B: rpi (AARI_18550).
D-Glyceraldehyde 3-phosphate + Sedoheptulose 7-phosphate <=> D-Erythrose 4-phosphate + D-Fructose 6-phosphate. Sedoheptulose 7-phosphate + D-Glyceraldehyde 3-phosphate <=> D-Erythrose 4-phosphate + D-Fructose 6-phosphate (R08575, EC 2.2.1.2). Catalysed by transaldolase: tal (AARI_18880).
D-Fructose 6-phosphate <=> D-Fructose 1,6-bisphosphate. D-Fructose 1,6-bisphosphate + H2O <=> D-Fructose 6-phosphate + Orthophosphate (R00762, EC 3.1.3.11). Catalysed by fructose-1,6-bisphosphatase II: glpX (AARI_07650).
D-Fructose 6-phosphate <=> D-Fructose 1,6-bisphosphate. Diphosphate + D-Fructose 6-phosphate <=> Orthophosphate + D-Fructose 1,6-bisphosphate (R00764, EC 2.7.1.90). Catalysed by ATP-dependent phosphofructokinase / diphosphate-dependent phosphofructokinase: pfkA.
L-2-Aminoadipate <=> 2-Oxoadipate. L-2-Aminoadipate + 2-Oxoglutarate <=> 2-Oxoadipate + L-Glutamate (R01939, EC 2.6.1.39). Catalysed by 2-aminoadipate transaminase: AARI_28240.
2-Oxoadipate <=> Glutaryl-CoA. 2-Oxoadipate + CoA + NAD+ <=> Glutaryl-CoA + CO2 + NADH + H+ (R01933, EC 1.2.1.-). Catalysed by dihydrolipoyl dehydrogenase: lpdA.
Glutaryl-CoA <=> Crotonoyl-CoA. Glutaryl-CoA + Electron-transferring flavoprotein <=> Crotonoyl-CoA + Reduced electron-transferring flavoprotein + CO2 (R02488, EC 1.3.8.6). Catalysed by glutaryl-CoA dehydrogenase: AARI_05890, AARI_22150, AARI_26490.
Cephalosporin C <=> (7R)-7-(5-Carboxy-5-oxopentanoyl)aminocephalosporinate. Cephalosporin C + H2O + Oxygen <=> (7R)-7-(5-Carboxy-5-oxopentanoyl)aminocephalosporinate + Ammonia + Hydrogen peroxide (R07400, EC 1.4.3.3). Catalysed by D-amino-acid oxidase: dao (AARI_18930).
Indole <=> L-Tryptophan. L-Serine + Indole <=> L-Tryptophan + H2O (R00674, EC 4.2.1.20). Catalysed by tryptophan synthase alpha chain: trpA; tryptophan synthase beta chain: trpB.
meso-2,6-Diaminoheptanedioate <=> L-2-Amino-6-oxoheptanedioate. meso-2,6-Diaminoheptanedioate + NADP+ + H2O <=> L-2-Amino-6-oxoheptanedioate + Ammonia + NADPH + H+ (R02755, EC 1.4.1.16). Catalysed by diaminopimelate dehydrogenase: ddh (AARI_01410).
Propanoyl-CoA <=> (S)-Methylmalonyl-CoA. ATP + Propanoyl-CoA + HCO3- <=> ADP + Orthophosphate + (S)-Methylmalonyl-CoA (R01859, EC 6.4.1.3). Catalysed by acetyl-CoA/propionyl-CoA/long-chain acyl-CoA carboxylase, biotin carboxylase, biotin carboxyl carrier protein: AARI_06380, AARI_08310; propionyl-CoA/long-chain acyl-CoA carboxylase carboxyl transferase subunit: AARI_08560.
Prephenate <=> 3-(4-Hydroxyphenyl)pyruvate. Prephenate + NAD+ <=> 3-(4-Hydroxyphenyl)pyruvate + CO2 + NADH + H+ (R01728, EC 1.3.1.12). Catalysed by prephenate dehydrogenase: tyrA (AARI_11870).
Isocitrate <=> Oxalosuccinate. Isocitrate + NADP+ <=> Oxalosuccinate + NADPH + H+ (R01899, EC 1.1.1.42). Catalysed by isocitrate dehydrogenase: icd (AARI_06450).
Oxalosuccinate <=> 2-Oxoglutarate. Oxalosuccinate <=> 2-Oxoglutarate + CO2 (R00268, EC 1.1.1.42). Catalysed by isocitrate dehydrogenase: icd.
(S)-Malate <=> Oxaloacetate. (S)-Malate + Quinone <=> Oxaloacetate + Hydroquinone (R00361, EC 1.1.5.4). Catalysed by malate dehydrogenase (quinone): mqo (AARI_13630).
(S)-Malate <=> Fumarate. (S)-Malate <=> Fumarate + H2O (R01082, EC 4.2.1.2). Catalysed by fumarate hydratase, class I: AARI_25590; fumarate hydratase, class II: fumC (AARI_07610).
D-Glucose 1-phosphate <=> alpha-D-Glucose 6-phosphate (R00959, EC 5.4.2.2). Catalysed by phosphoglucomutase: pgm (AARI_00640).
alpha-D-Glucose 6-phosphate <=> beta-D-Glucose 6-phosphate (R02739, EC 5.3.1.9). Catalysed by glucose-6-phosphate isomerase: pgi (AARI_18890).
beta-D-Glucose 6-phosphate <=> D-Glucono-1,5-lactone 6-phosphate. beta-D-Glucose 6-phosphate + NADP+ <=> D-Glucono-1,5-lactone 6-phosphate + NADPH + H+ (R02736, EC 1.1.1.363, 1.1.1.49). Catalysed by glucose-6-phosphate 1-dehydrogenase: zwf (AARI_18900).
D-Glucono-1,5-lactone 6-phosphate <=> 6-Phospho-D-gluconate. D-Glucono-1,5-lactone 6-phosphate + H2O <=> 6-Phospho-D-gluconate (R02035, EC 3.1.1.31). Catalysed by 6-phosphogluconolactonase: pgl (AARI_18920).
6-Phospho-D-gluconate <=> D-Ribulose 5-phosphate. 6-Phospho-D-gluconate + NADP+ <=> D-Ribulose 5-phosphate + CO2 + NADPH + H+ (R01528, EC 1.1.1.44). Catalysed by 6-phosphogluconate dehydrogenase: gnd (AARI_15520).
6-Phospho-D-gluconate <=> D-Ribulose 5-phosphate. 6-Phospho-D-gluconate + NAD+ <=> D-Ribulose 5-phosphate + CO2 + NADH + H+ (R10221, EC 1.1.1.343). Catalysed by 6-phosphogluconate dehydrogenase: gnd.
beta-D-Glucose 6-phosphate <=> D-Glucono-1,5-lactone 6-phosphate. beta-D-Glucose 6-phosphate + NAD+ <=> D-Glucono-1,5-lactone 6-phosphate + NADH + H+ (R10907, EC 1.1.1.363). Catalysed by glucose-6-phosphate 1-dehydrogenase: zwf.
alpha-D-Glucose 6-phosphate <=> beta-D-Fructose 6-phosphate (R02740, EC 5.3.1.9). Catalysed by glucose-6-phosphate isomerase: pgi.
alpha-D-Glucose 6-phosphate <=> D-Fructose 6-phosphate (R13199, EC 5.3.1.9). Catalysed by glucose-6-phosphate isomerase: pgi.
D-Glucose 1-phosphate <=> D-Glucose 6-phosphate (R08639, EC 5.4.2.2). Catalysed by phosphoglucomutase: pgm.
D-Gluconic acid <=> 6-Phospho-D-gluconate. ATP + D-Gluconic acid <=> ADP + 6-Phospho-D-gluconate (R01737, EC 2.7.1.12). Catalysed by gluconokinase: gntK (AARI_01600), AARI_15480.
D-Glucose 6-phosphate <=> D-Fructose 6-phosphate (R00771, EC 5.3.1.9). Catalysed by glucose-6-phosphate isomerase: pgi.
D-Glucose 6-phosphate <=> 1D-myo-Inositol 3-phosphate (R07324, EC 5.5.1.4). Catalysed by myo-inositol-1-phosphate synthase: AARI_34210.
1D-myo-Inositol 3-phosphate <=> myo-Inositol. 1D-myo-Inositol 3-phosphate + H2O <=> myo-Inositol + Orthophosphate (R01187, EC 3.1.3.25). Catalysed by myo-inositol-1(or 4)-monophosphatase: suhB (AARI_05840), suhB (AARI_08630).
Starch <=> D-Glucose 1-phosphate. Starch + Orthophosphate <=> Amylose + D-Glucose 1-phosphate (R02111, EC 2.4.1.1). Catalysed by glycogen phosphorylase: glgP (AARI_18940).
Starch <=> Maltose + Dextrin. Starch <=> Dextrin + Maltose (R02112, EC 3.2.1.1). Catalysed by alpha-amylase: AARI_24440.
Maltodextrin <=> Maltose. Maltodextrin + H2O <=> Maltose (R11262, EC 3.2.1.1). Catalysed by alpha-amylase: AARI_24440.
L-Homoserine <=> O-Succinyl-L-homoserine. Succinyl-CoA + L-Homoserine <=> CoA + O-Succinyl-L-homoserine (R01777, EC 2.3.1.46). Catalysed by homoserine O-acetyltransferase/O-succinyltransferase: metX (AARI_09190).
O-Succinyl-L-homoserine <=> Succinate + L-Cystathionine. O-Succinyl-L-homoserine + L-Cysteine <=> L-Cystathionine + Succinate (R03260, EC 2.5.1.48). Catalysed by cystathionine gamma-synthase: metB (AARI_05210), metB (AARI_07010), metB (AARI_24010).
Succinate <=> Succinyl-CoA. ATP + Succinate + CoA <=> ADP + Orthophosphate + Succinyl-CoA (R00405, EC 6.2.1.5). Catalysed by succinyl-CoA synthetase alpha subunit: sucD (AARI_05700); succinyl-CoA synthetase beta subunit: sucC (AARI_05690).
Succinate <=> Fumarate. Quinone + Succinate <=> Hydroquinone + Fumarate (R02164, EC 1.3.5.1). Catalysed by succinate dehydrogenase flavoprotein subunit: sdhA (AARI_07210), sdhA (AARI_17970); succinate dehydrogenase iron-sulfur subunit: sdhB (AARI_07200); succinate dehydrogenase cytochrome b subunit: sdhC (AARI_07230); succinate dehydrogenase membrane anchor subunit: sdhD (AARI_07220).
Succinate <=> Succinyl-CoA. Succinyl-CoA + Acetate <=> Acetyl-CoA + Succinate (R10343, EC 2.8.3.18). Catalysed by succinyl-CoA:acetate CoA-transferase: cat1 (AARI_33970).
L-Threonine <=> Glycine. L-Threonine <=> Glycine + Acetaldehyde (R00751, EC 4.1.2.48). Catalysed by threonine aldolase: AARI_19820.
L-Threonine <=> 2-Oxobutanoate. L-Threonine <=> 2-Oxobutanoate + Ammonia (R00996, EC 4.3.1.19). Catalysed by threonine dehydratase: ilvA.
beta-Citronellol <=> (R)-(+)-Citronellal. beta-Citronellol + NAD+ <=> (R)-(+)-Citronellal + NADH + H+ (R10125, EC 1.1.1.-). Catalysed by citronellol/citronellal dehydrogenase: AARI_08570.
Fe-coproporphyrin III <=> Coproporphyrin III. Fe-coproporphyrin III + 2 H+ <=> Coproporphyrin III + Fe2+ (R11329, EC 4.99.1.9). Catalysed by protoporphyrin/coproporphyrin ferrochelatase: hemH.
Aminofructose 6-phosphate <=> Iminoerythrose 4-phosphate. Aminofructose 6-phosphate + D-Ribose 5-phosphate <=> Iminoerythrose 4-phosphate + Sedoheptulose 7-phosphate (R06590, EC 2.2.1.1). Catalysed by transketolase: tkt, AARI_31590, AARI_31600.
Cadaverine <=> 5-Aminopentanal. Cadaverine + H2O + Oxygen <=> 5-Aminopentanal + Ammonia + Hydrogen peroxide (R06740, EC 1.4.3.21). Catalysed by primary-amine oxidase: AARI_26060.
AMP <=> ADP. ATP + AMP <=> 2 ADP (R00127, EC 2.7.4.3). Catalysed by adenylate kinase: adk (AARI_23270).
IMP <=> 1-(5'-Phosphoribosyl)-5-formamido-4-imidazolecarboxamide. IMP + H2O <=> 1-(5'-Phosphoribosyl)-5-formamido-4-imidazolecarboxamide (R01127, EC 3.5.4.10). Catalysed by phosphoribosylaminoimidazolecarboxamide formyltransferase / IMP cyclohydrolase: purH (AARI_06280).
IMP <=> Xanthosine 5'-phosphate. IMP + NAD+ + H2O <=> Xanthosine 5'-phosphate + NADH + H+ (R01130, EC 1.1.1.205). Catalysed by IMP dehydrogenase: guaB (AARI_22570), guaB (AARI_22600).
Xanthosine 5'-phosphate <=> Xanthine. Xanthosine 5'-phosphate + Diphosphate <=> Xanthine + 5-Phospho-alpha-D-ribose 1-diphosphate (R02142, EC 2.4.2.8). Catalysed by hypoxanthine phosphoribosyltransferase: hpt (AARI_00830).
Xanthosine 5'-phosphate <=> Xanthosine. Xanthosine 5'-phosphate + H2O <=> Xanthosine + Orthophosphate (R02719, EC 3.1.3.5). Catalysed by 5'-nucleotidase: AARI_02770; 5'-nucleotidase: nagD (AARI_02040).
Xanthosine <=> Xanthine. Xanthosine + H2O <=> Xanthine + D-Ribose (R02143, EC 3.2.2.1). Catalysed by purine nucleosidase: AARI_31690.
Xanthosine <=> Xanthine. Xanthosine + Orthophosphate <=> Xanthine + alpha-D-Ribose 1-phosphate (R02297, EC 2.4.2.1). Catalysed by purine-nucleoside phosphorylase: deoD (AARI_08250).
Sulfate <=> Adenylyl sulfate. ATP + Sulfate <=> Diphosphate + Adenylyl sulfate (R00529, EC 2.7.7.4). Catalysed by bifunctional enzyme CysN/CysC: cysN (AARI_14030); sulfate adenylyltransferase subunit 1: cysN (AARI_14030), cysN (AARI_18400); sulfate adenylyltransferase subunit 2: cysD (AARI_14020), cysD (AARI_18410); sulfate adenylyltransferase: cysC (AARI_14000).
N-Acetylornithine <=> L-Ornithine. N-Acetylornithine + H2O <=> Acetate + L-Ornithine (R00669, EC 3.5.1.16). Catalysed by acetylornithine deacetylase: argE (AARI_15430).
Ethanol <=> Acetaldehyde. Ethanol + NADP+ <=> Acetaldehyde + NADPH + H+ (R00746, EC 1.1.1.2). Catalysed by alcohol dehydrogenase (NADP+): AARI_10630.
Ethanol <=> Acetaldehyde. Ethanol + NAD+ <=> Acetaldehyde + NADH + H+ (R00754, EC 1.1.1.1). Catalysed by alcohol dehydrogenase, propanol-preferring: AARI_01380.
5-Phosphoribosylamine <=> 5-Phospho-alpha-D-ribose 1-diphosphate. 5-Phosphoribosylamine + Diphosphate + L-Glutamate <=> L-Glutamine + 5-Phospho-alpha-D-ribose 1-diphosphate + H2O (R01072, EC 2.4.2.14). Catalysed by amidophosphoribosyltransferase: purF (AARI_25160).
L-Leucine <=> 4-Methyl-2-oxopentanoate. L-Leucine + 2-Oxoglutarate <=> 4-Methyl-2-oxopentanoate + L-Glutamate (R01090, EC 2.6.1.42). Catalysed by branched-chain amino acid aminotransferase: ilvE.
Butanoyl-CoA <=> Crotonoyl-CoA. Butanoyl-CoA + FAD <=> FADH2 + Crotonoyl-CoA (R01175, EC 1.3.3.6). Catalysed by acyl-CoA oxidase: aco.
alpha-D-Glucose <=> beta-D-Glucose (R01602, EC 5.1.3.3). Catalysed by aldose 1-epimerase: AARI_33620.
beta-D-Glucose <=> beta-D-Glucose 6-phosphate. Polyphosphate + beta-D-Glucose <=> Polyphosphate + beta-D-Glucose 6-phosphate (R02187, EC 2.7.1.63). Catalysed by polyphosphate glucokinase: ppgK (AARI_27030).
Apo-[acyl-carrier protein] <=> Acyl-carrier protein. CoA + Apo-[acyl-carrier protein] <=> Adenosine 3',5'-bisphosphate + Acyl-carrier protein (R01625, EC 2.7.8.7). Catalysed by holo-[acyl-carrier protein] synthase: acpS (AARI_23100).
alpha-D-Glucose <=> alpha-D-Glucose 6-phosphate. Polyphosphate + alpha-D-Glucose <=> Polyphosphate + alpha-D-Glucose 6-phosphate (R02189, EC 2.7.1.63). Catalysed by polyphosphate glucokinase: ppgK.
N-Acetylornithine <=> N-Acetyl-L-glutamate 5-semialdehyde. N-Acetylornithine + 2-Oxoglutarate <=> N-Acetyl-L-glutamate 5-semialdehyde + L-Glutamate (R02283, EC 2.6.1.11). Catalysed by acetylornithine/N-succinyldiaminopimelate aminotransferase: argD (AARI_11470).
Prunasin <=> Mandelonitrile. Prunasin + H2O <=> Mandelonitrile + D-Glucose (R02558, EC 3.2.1.21). Catalysed by beta-glucosidase: bglC.
(R,R)-Butane-2,3-diol <=> (R)-Acetoin. (R,R)-Butane-2,3-diol + NAD+ <=> (R)-Acetoin + NADH + H+ (R02946, EC 1.1.1.4). Catalysed by (R,R)-butanediol dehydrogenase / meso-butanediol dehydrogenase / diacetyl reductase: bdh (AARI_31390).
Prunasin <=> Amygdalin. Prunasin + D-Glucose <=> Amygdalin + H2O (R02985, EC 3.2.1.21). Catalysed by beta-glucosidase: bglC.
(S)-3-Hydroxybutanoyl-CoA <=> Crotonoyl-CoA. (S)-3-Hydroxybutanoyl-CoA <=> Crotonoyl-CoA + H2O (R03026, EC 4.2.1.150). Catalysed by short-chain-enoyl-CoA hydratase: AARI_00480, AARI_24490.
(S)-2-Methylbutanoyl-CoA <=> 2-Methylbut-2-enoyl-CoA. (S)-2-Methylbutanoyl-CoA + Acceptor <=> 2-Methylbut-2-enoyl-CoA + Reduced acceptor (R03172, EC 1.3.8.5). Catalysed by short-chain 2-methylacyl-CoA dehydrogenase: AARI_09950.
Links (S)-2-Methylbutanoyl-CoA and CoA. (S)-2-Methylbutanoyl-CoA + Enzyme N6-(dihydrolipoyl)lysine <=> CoA + [Dihydrolipoyllysine-residue (2-methylpropanoyl)transferase] S-(2-methylbutanoyl)dihydrolipoyllysine (R03174, EC 2.3.1.168). Catalysed by 2-oxoisovalerate dehydrogenase E2 component (dihydrolipoyl transacylase): AARI_09810, AARI_24250, AARI_28690.
5-Phosphoribosylamine <=> 5'-Phosphoribosylglycinamide. ATP + 5-Phosphoribosylamine + Glycine <=> ADP + Orthophosphate + 5'-Phosphoribosylglycinamide (R04144, EC 6.3.4.13). Catalysed by phosphoribosylamine---glycine ligase: purD (AARI_25130).
5'-Phosphoribosylglycinamide <=> 5'-Phosphoribosyl-N-formylglycinamide. 10-Formyltetrahydrofolate + 5'-Phosphoribosylglycinamide <=> Tetrahydrofolate + 5'-Phosphoribosyl-N-formylglycinamide (R04325, EC 2.1.2.2). Catalysed by phosphoribosylglycinamide formyltransferase 1: purN (AARI_06210).
5'-Phosphoribosyl-N-formylglycinamide <=> 2-(Formamido)-N1-(5'-phosphoribosyl)acetamidine. ATP + 5'-Phosphoribosyl-N-formylglycinamide + L-Glutamine + H2O <=> ADP + Orthophosphate + 2-(Formamido)-N1-(5'-phosphoribosyl)acetamidine + L-Glutamate (R04463, EC 6.3.5.3). Catalysed by phosphoribosylformylglycinamidine synthase subunit PurS: purS (AARI_02950); phosphoribosylformylglycinamidine synthase subunit PurQ / glutaminase: purQ; phosphoribosylformylglycinamidine synthase subunit PurL: purL (AARI_02930).
2-(Formamido)-N1-(5'-phosphoribosyl)acetamidine <=> Aminoimidazole ribotide. ATP + 2-(Formamido)-N1-(5'-phosphoribosyl)acetamidine <=> ADP + Orthophosphate + Aminoimidazole ribotide (R04208, EC 6.3.3.1). Catalysed by phosphoribosylformylglycinamidine cyclo-ligase: purM (AARI_25170).
Aminoimidazole ribotide <=> 5-Carboxyamino-1-(5-phospho-D-ribosyl)imidazole. ATP + Aminoimidazole ribotide + HCO3- <=> ADP + Orthophosphate + 5-Carboxyamino-1-(5-phospho-D-ribosyl)imidazole (R07404, EC 6.3.4.18). Catalysed by 5-(carboxyamino)imidazole ribonucleotide synthase: purK (AARI_07690).
5-Carboxyamino-1-(5-phospho-D-ribosyl)imidazole <=> 1-(5-Phospho-D-ribosyl)-5-amino-4-imidazolecarboxylate (R07405, EC 5.4.99.18). Catalysed by 5-(carboxyamino)imidazole ribonucleotide mutase: purE (AARI_07680).
1-(5-Phospho-D-ribosyl)-5-amino-4-imidazolecarboxylate <=> 1-(5'-Phosphoribosyl)-5-amino-4-(N-succinocarboxamide)-imidazole. ATP + 1-(5-Phospho-D-ribosyl)-5-amino-4-imidazolecarboxylate + L-Aspartate <=> ADP + Orthophosphate + 1-(5'-Phosphoribosyl)-5-amino-4-(N-succinocarboxamide)-imidazole (R04591, EC 6.3.2.6). Catalysed by phosphoribosylaminoimidazole-succinocarboxamide synthase: purC (AARI_25120).
1-(5'-Phosphoribosyl)-5-amino-4-(N-succinocarboxamide)-imidazole <=> 1-(5'-Phosphoribosyl)-5-amino-4-imidazolecarboxamide. 1-(5'-Phosphoribosyl)-5-amino-4-(N-succinocarboxamide)-imidazole <=> Fumarate + 1-(5'-Phosphoribosyl)-5-amino-4-imidazolecarboxamide (R04559, EC 4.3.2.2). Catalysed by adenylosuccinate lyase: purB (AARI_28760).
1-(5'-Phosphoribosyl)-5-amino-4-imidazolecarboxamide <=> 1-(5'-Phosphoribosyl)-5-formamido-4-imidazolecarboxamide. 10-Formyltetrahydrofolate + 1-(5'-Phosphoribosyl)-5-amino-4-imidazolecarboxamide <=> Tetrahydrofolate + 1-(5'-Phosphoribosyl)-5-formamido-4-imidazolecarboxamide (R04560, EC 2.1.2.3). Catalysed by phosphoribosylaminoimidazolecarboxamide formyltransferase / IMP cyclohydrolase: purH.
2-Octaprenyl-6-methoxy-1,4-benzoquinone <=> 2-Octaprenyl-3-methyl-6-methoxy-1,4-benzoquinone. 2-Octaprenyl-6-methoxy-1,4-benzoquinone + S-Adenosyl-L-methionine <=> 2-Octaprenyl-3-methyl-6-methoxy-1,4-benzoquinone + S-Adenosyl-L-homocysteine (R04990). Catalysed by demethylmenaquinone methyltransferase / 2-methoxy-6-polyprenyl-1,4-benzoquinol methylase: AARI_01330.
meso-2,3-Butanediol <=> (S)-Acetoin. meso-2,3-Butanediol + NAD+ <=> (S)-Acetoin + NADH + H+ (R10504, EC 1.1.1.-). Catalysed by (R,R)-butanediol dehydrogenase / meso-butanediol dehydrogenase / diacetyl reductase: bdh.
Very-long-chain acyl-CoA <=> Very-long-chain alpha-carboxyacyl-CoA. ATP + Very-long-chain acyl-CoA + HCO3- <=> ADP + Orthophosphate + Very-long-chain alpha-carboxyacyl-CoA (R13256, EC 6.4.1.-). Catalysed by acetyl-CoA/propionyl-CoA/long-chain acyl-CoA carboxylase, biotin carboxylase, biotin carboxyl carrier protein: AARI_06380, AARI_08310; propionyl-CoA/long-chain acyl-CoA carboxylase carboxyl transferase subunit: AARI_08560.
UDP-glucose <=> D-Glucose 1-phosphate. UTP + D-Glucose 1-phosphate <=> Diphosphate + UDP-glucose (R00289, EC 2.7.7.9). Catalysed by UTP--glucose-1-phosphate uridylyltransferase: galU (AARI_14490).
D-Fructose <=> D-Fructose 6-phosphate. ATP + D-Fructose <=> ADP + D-Fructose 6-phosphate (R00760, EC 2.7.1.4). Catalysed by fructokinase: AARI_00500, AARI_22960, AARI_27380.
Sucrose <=> D-Fructose. Sucrose + H2O <=> D-Fructose + D-Glucose (R00801, EC 3.2.1.20). Catalysed by alpha-glucosidase: AARI_13130.
UDP-glucose <=> alpha,alpha'-Trehalose 6-phosphate. UDP-glucose + alpha-D-Glucose 6-phosphate <=> UDP + alpha,alpha'-Trehalose 6-phosphate (R02737, EC 2.4.1.15). Catalysed by trehalose 6-phosphate synthase: otsA (AARI_05410).
alpha,alpha'-Trehalose 6-phosphate <=> alpha,alpha-Trehalose. alpha,alpha'-Trehalose 6-phosphate + H2O <=> alpha,alpha-Trehalose + Orthophosphate (R02778, EC 3.1.3.12). Catalysed by trehalose 6-phosphate phosphatase: otsB (AARI_05400).
(S)-3-Methyl-2-oxopentanoic acid + Enzyme N6-(lipoyl)lysine <=> [Dihydrolipoyllysine-residue (2-methylpropanoyl)transferase] S-(2-methylbutanoyl)dihydrolipoyllysine + CO2 (R04225, EC 1.2.4.4). Catalysed by 2-oxoisovalerate dehydrogenase E1 component subunit alpha: AARI_09790, AARI_24270, AARI_28710; 2-oxoisovalerate dehydrogenase E1 component subunit beta: AARI_09800, AARI_24260, AARI_28700.
Prephytoene diphosphate <=> all-trans-Phytoene + Diphosphate (R07270, EC 2.5.1.32). Catalysed by 15-cis-phytoene synthase: crtB.
Enzyme N6-(dihydrolipoyl)lysine + NAD+ <=> Enzyme N6-(lipoyl)lysine + NADH + H+ (R07618, EC 1.8.1.4). Catalysed by dihydrolipoyl dehydrogenase: lpdA.

## Other genes on the map
AARI_32880: possible L-ornithine 5-monooxygenase [K10531; EC 1.14.13.195, 1.14.13.196]

The pathway described above: Biosynthesis of secondary metabolites - Glutamicibacter arilaitensis
KEGG pathway aai01110

## Modules complete in this genome
Valine/isoleucine biosynthesis, pyruvate => valine / 2-oxobutanoate => isoleucine (M00019)
Cysteine biosynthesis, serine => cysteine (M00021)
Shikimate pathway, phosphoenolpyruvate + erythrose-4P => chorismate (M00022)
C10-C20 isoprenoid biosynthesis, bacteria (M00364)
C10-C20 isoprenoid biosynthesis, archaea (M00365)
Histidine biosynthesis, PRPP => histidine (M00026)
Threonine biosynthesis, aspartate => homoserine => threonine (M00018)
C5 isoprenoid biosynthesis, non-mevalonate pathway (M00096)
Leucine biosynthesis, 2-oxoisovalerate => 2-oxoisocaproate (M00432)
